AGORA2 Roseburia nov ERR1022344: Starch and sucrose metabolism
Organism: Roseburia nov ERR1022344
14 reactions and 11 genes.

1. Amylomaltase (maltotriose), EC 2.4.1.25
   Maltose + maltotriose => D-glucose + Maltotetraose  (cytosol)
   Genes: ERR1022344.contigs.RAST.CDS.182 or ERR1022344.contigs.RAST.CDS.2419

2. beta-glucosidase (methyl-alpha-D-glucoside), EC 3.2.1.21
   H2O + alpha-Methyl-D-glucoside <=> D-glucose + methanol  (cytosol)
   Genes: ERR1022344.contigs.RAST.CDS.354

3. beta-glucosidase, EC 3.2.1.21
   H2O + beta-Methylglucoside <=> D-glucose + methanol  (cytosol)
   Genes: ERR1022344.contigs.RAST.CDS.354

4. Maltose phosphorylase, EC 2.4.1.8
   Maltose + phosphate <=> beta D-Glucose 1-phosphate + D-glucose  (cytosol)
   Genes: ERR1022344.contigs.RAST.CDS.1782 and ERR1022344.contigs.RAST.CDS.1782

5. alpha,alpha-Trehalose:orthophosphate beta-D-glucosyltransferase, EC 2.4.1.64
   phosphate + Trehalose <=> beta D-Glucose 1-phosphate + D-glucose  (cytosol)
   Genes: ERR1022344.contigs.RAST.CDS.1782 and ERR1022344.contigs.RAST.CDS.1782

6. Amylomaltase (maltotetraose), EC 2.4.1.25
   Maltose + Maltotetraose => D-glucose + maltopentaose  (cytosol)
   Genes: ERR1022344.contigs.RAST.CDS.182 or ERR1022344.contigs.RAST.CDS.2419

7. Amylomaltase (maltopentaose), EC 2.4.1.25
   Maltose + maltopentaose => D-glucose + Maltohexaose  (cytosol)
   Genes: ERR1022344.contigs.RAST.CDS.182 or ERR1022344.contigs.RAST.CDS.2419

8. Amylomaltase (maltohexaose), EC 2.4.1.25
   Maltose + Maltohexaose => D-glucose + maltoheptaose  (cytosol)
   Genes: ERR1022344.contigs.RAST.CDS.2419 or ERR1022344.contigs.RAST.CDS.182

9. 1,4-beta-D-Glucan glucohydrolase, EC 3.2.1.21
   cellobiose + H2O => 2 D-glucose  (cytosol)
   Genes: ERR1022344.contigs.RAST.CDS.354

10. beta-fructofuranosidase, EC 3.2.1.26
   H2O + Sucrose 6-phosphate => D-Fructose + D-Glucose 6-phosphate  (cytosol)
   Genes: ERR1022344.contigs.RAST.CDS.317

11. glycogen synthase (ADPGlc), EC 2.4.1.21
   ADP alpha-D-glucoside(2-) => ADP + Glycogen + H+  (cytosol)
   Genes: ERR1022344.contigs.RAST.CDS.2072 or ERR1022344.contigs.RAST.CDS.1674

12. glycogen phosphorylase
   Glycogen + phosphate => D-Glucose 1-phosphate  (cytosol)
   Genes: ERR1022344.contigs.RAST.CDS.140 or ERR1022344.contigs.RAST.CDS.929

13. Alpha-Glucosidase, EC 3.2.1.20
   H2O + Maltose => 2 D-glucose  (cytosol)
   Genes: ERR1022344.contigs.RAST.CDS.2747

14. trehalose-6-phosphate hydrolase, EC 3.2.1.93
   H2O + alpha,alpha-Trehalose 6-phosphate => D-Glucose 6-phosphate + D-glucose  (cytosol)
   Genes: ERR1022344.contigs.RAST.CDS.1982

Genes: ERR1022344.contigs.RAST.CDS.182, ERR1022344.contigs.RAST.CDS.2419, ERR1022344.contigs.RAST.CDS.354, ERR1022344.contigs.RAST.CDS.317, ERR1022344.contigs.RAST.CDS.140, ERR1022344.contigs.RAST.CDS.929, ERR1022344.contigs.RAST.CDS.2072, ERR1022344.contigs.RAST.CDS.1674, ERR1022344.contigs.RAST.CDS.2747, ERR1022344.contigs.RAST.CDS.1782, ERR1022344.contigs.RAST.CDS.1982